Formation and hydrolysis of cholesterol esters in Homo sapiens
Subsystem of blankName (saracardoso/Metabolic_Models), a genome-scale metabolic model of Homo sapiens. It holds 173 reactions and 4 genes.

reaction | equation | compartment | EC | gene rule | PMID
MAR03538 | cholesterol-ester-laur + H2O → cholesterol + H+ + lauric acid | lysosome | 3.1.1.13 | LIPA or CEL | - Closed in the default model.
MAR03539 | cholesterol-ester-tridec + H2O → cholesterol + H+ + tridecylic acid | lysosome | 3.1.1.13 | LIPA or CEL | - Closed in the default model.
MAR03540 | cholesterol-ester-myrist + H2O → cholesterol + H+ + myristic acid | lysosome | 3.1.1.13 | LIPA or CEL | - Closed in the default model.
MAR03541 | cholesterol-ester-9-tetrade + H2O → (9E)-tetradecenoic acid + cholesterol + H+ | lysosome | 3.1.1.13 | LIPA or CEL | - Closed in the default model.
MAR03542 | cholesterol-ester-7-tetrade + H2O → (7Z)-tetradecenoic acid + cholesterol + H+ | lysosome | 3.1.1.13 | LIPA or CEL | - Closed in the default model.
MAR03543 | cholesterol-ester-5-tetra + H2O → cholesterol + H+ + physeteric acid | lysosome | 3.1.1.13 | LIPA or CEL | - Closed in the default model.
MAR03544 | cholesterol-ester-penta + H2O → cholesterol + H+ + pentadecylic acid | lysosome | 3.1.1.13 | LIPA or CEL | - Closed in the default model.
MAR03545 | cholesterol-ester-palm + H2O → cholesterol + H+ + palmitate | lysosome | 3.1.1.13 | LIPA or CEL | 11230747, 8112342 Closed in the default model.
MAR03546 | cholesterol-ester-7-hexa + H2O → 7-palmitoleic acid + cholesterol + H+ | lysosome | 3.1.1.13 | LIPA or CEL | - Closed in the default model.
MAR03547 | cholesterol-ester-palmn + H2O → cholesterol + H+ + palmitolate | lysosome | 3.1.1.13 | LIPA or CEL | - Closed in the default model.
MAR03548 | cholesterol-ester-hepta + H2O → cholesterol + H+ + margaric acid | lysosome | 3.1.1.13 | LIPA or CEL | - Closed in the default model.
MAR03549 | cholesterol-ester-10-hepta + H2O → (10Z)-heptadecenoic acid + cholesterol + H+ | lysosome | 3.1.1.13 | LIPA or CEL | - Closed in the default model.
MAR03550 | cholesterol-ester-9-heptade + H2O → 9-heptadecylenic acid + cholesterol + H+ | lysosome | 3.1.1.13 | LIPA or CEL | - Closed in the default model.
MAR03551 | cholesterol-ester-stea + H2O → cholesterol + H+ + stearate | lysosome | 3.1.1.13 | LIPA or CEL | 11230747, 8112342 Closed in the default model.
MAR03552 | cholesterol-ester-ol + H2O → cholesterol + H+ + oleate | lysosome | 3.1.1.13 | LIPA or CEL | 11230747, 8112342 Closed in the default model.
MAR03553 | cholesterol-ester-13-octade + H2O → (13Z)-octadecenoic acid + cholesterol + H+ | lysosome | 3.1.1.13 | LIPA or CEL | - Closed in the default model.
MAR03554 | cholesterol-ester-cis-vac + H2O → cholesterol + cis-vaccenic acid + H+ | lysosome | 3.1.1.13 | LIPA or CEL | - Closed in the default model.
MAR03555 | cholesterol-ester-9-octa + H2O → cholesterol + elaidate + H+ | lysosome | 3.1.1.13 | LIPA or CEL | - Closed in the default model.
MAR03556 | cholesterol-ester-7-octade + H2O → (7Z)-octadecenoic acid + cholesterol + H+ | lysosome | 3.1.1.13 | LIPA or CEL | - Closed in the default model.
MAR03557 | cholesterol-ester-6,9-octa + H2O → (6Z,9Z)-octadecadienoic acid + cholesterol + H+ | lysosome | 3.1.1.13 | LIPA or CEL | - Closed in the default model.
MAR03558 | cholesterol-ester-nanode + H2O → cholesterol + H+ + nonadecylic acid | lysosome | 3.1.1.13 | LIPA or CEL | - Closed in the default model.
MAR03559 | cholesterol-ester-eico + H2O → cholesterol + eicosanoate + H+ | lysosome | 3.1.1.13 | LIPA or CEL | - Closed in the default model.
MAR03560 | cholesterol-ester-13-eicose + H2O → (13Z)-eicosenoic acid + cholesterol + H+ | lysosome | 3.1.1.13 | LIPA or CEL | - Closed in the default model.
MAR03561 | cholesterol-ester-11-eico + H2O → cholesterol + cis-gondoic acid + H+ | lysosome | 3.1.1.13 | LIPA or CEL | - Closed in the default model.
MAR03562 | cholesterol-ester-9-eicose + H2O → 9-eicosenoic acid + cholesterol + H+ | lysosome | 3.1.1.13 | LIPA or CEL | - Closed in the default model.
MAR03563 | cholesterol-ester-8,11-eico + H2O → 8,11-eicosadienoic acid + cholesterol + H+ | lysosome | 3.1.1.13 | LIPA or CEL | - Closed in the default model.
MAR03564 | cholesterol-ester-5,8,11-eico + H2O → cholesterol + H+ + mead acid | lysosome | 3.1.1.13 | LIPA or CEL | - Closed in the default model.
MAR03565 | cholesterol-ester-heneico + H2O → cholesterol + H+ + henicosanoic acid | lysosome | 3.1.1.13 | LIPA or CEL | - Closed in the default model.
MAR03566 | cholesterol-ester-docosa + H2O → behenic acid + cholesterol + H+ | lysosome | 3.1.1.13 | LIPA or CEL | - Closed in the default model.
MAR03567 | cholesterol-ester-13-docose + H2O → cholesterol + cis-erucic acid + H+ | lysosome | 3.1.1.13 | LIPA or CEL | - Closed in the default model.
MAR03568 | cholesterol-ester-11-docose + H2O → cholesterol + cis-cetoleic acid + H+ | lysosome | 3.1.1.13 | LIPA or CEL | - Closed in the default model.
MAR03569 | cholesterol-ester-trico + H2O → cholesterol + H+ + tricosanoic acid | lysosome | 3.1.1.13 | LIPA or CEL | - Closed in the default model.
MAR03570 | cholesterol-ester-tetraco + H2O → cholesterol + H+ + lignocerate | lysosome | 3.1.1.13 | LIPA or CEL | - Closed in the default model.
MAR03571 | cholesterol-ester-15-tetra + H2O → cholesterol + H+ + nervonic acid | lysosome | 3.1.1.13 | LIPA or CEL | - Closed in the default model.
MAR03572 | cholesterol-ester-hexacosa + H2O → cerotic acid + cholesterol + H+ | lysosome | 3.1.1.13 | LIPA or CEL | - Closed in the default model.
MAR03573 | cholesterol-ester-hexecose + H2O → cholesterol + H+ + ximenic acid | lysosome | 3.1.1.13 | LIPA or CEL | - Closed in the default model.
MAR03574 | cholesterol-ester-linolen + H2O → cholesterol + H+ + linolenate | lysosome | 3.1.1.13 | LIPA or CEL | - Closed in the default model.
MAR03575 | cholesterol-ester-6,9,12,15-octa + H2O → cholesterol + H+ + stearidonic acid | lysosome | 3.1.1.13 | LIPA or CEL | - Closed in the default model.
MAR03576 | cholesterol-ester-8,11,14,17-eico + H2O → cholesterol + H+ + omega-3-arachidonic acid | lysosome | 3.1.1.13 | LIPA or CEL | - Closed in the default model.
MAR03577 | cholesterol-ester-5,8,11,14,17-eico + H2O → cholesterol + EPA + H+ | lysosome | 3.1.1.13 | LIPA or CEL | - Closed in the default model.
MAR03578 | cholesterol-ester-7,10,13,16,19-docosa + H2O → cholesterol + DPA + H+ | lysosome | 3.1.1.13 | LIPA or CEL | - Closed in the default model.
MAR03579 | cholesterol-ester-9,12,15,18,21-tetra + H2O → (9Z,12Z,15Z,18Z,21Z)-TPA + cholesterol + H+ | lysosome | 3.1.1.13 | LIPA or CEL | - Closed in the default model.
MAR03580 | cholesterol-ester-6,9,12,15,18,21-tetra + H2O → (6Z,9Z,12Z,15Z,18Z,21Z)-THA + cholesterol + H+ | lysosome | 3.1.1.13 | LIPA or CEL | - Closed in the default model.
MAR03581 | cholesterol-ester-4,7,10,13,16,19-doco + H2O → cholesterol + DHA + H+ | lysosome | 3.1.1.13 | LIPA or CEL | - Closed in the default model.
MAR03582 | cholesterol-ester-11,14,17-eico + H2O → (11Z,14Z,17Z)-eicosatrienoic acid + cholesterol + H+ | lysosome | 3.1.1.13 | LIPA or CEL | - Closed in the default model.
MAR03583 | cholesterol-ester-13,16,19-doco + H2O → 13,16,19-docosatrienoic acid + cholesterol + H+ | lysosome | 3.1.1.13 | LIPA or CEL | - Closed in the default model.
MAR03584 | cholesterol-ester-10,13,16,19-docosa + H2O → 10,13,16,19-docosatetraenoic acid + cholesterol + H+ | lysosome | 3.1.1.13 | LIPA or CEL | - Closed in the default model.
MAR03585 | cholesterol-ester-12,15,18,21-tetracosa + H2O → 12,15,18,21-tetracosatetraenoic acid + cholesterol + H+ | lysosome | 3.1.1.13 | LIPA or CEL | - Closed in the default model.
MAR03586 | cholesterol-ester-lin + H2O → cholesterol + H+ + linoleate | lysosome | 3.1.1.13 | LIPA or CEL | 11230747, 8112342 Closed in the default model.
MAR03587 | cholesterol-ester-gamma-lin + H2O → cholesterol + gamma-linolenate + H+ | lysosome | 3.1.1.13 | LIPA or CEL | - Closed in the default model.
MAR03588 | cholesterol-ester-dihomo-gamma + H2O → cholesterol + dihomo-gamma-linolenate + H+ | lysosome | 3.1.1.13 | LIPA or CEL | - Closed in the default model.
MAR03589 | cholesterol-ester-arach + H2O → arachidonate + cholesterol + H+ | lysosome | 3.1.1.13 | LIPA or CEL | 11230747, 8112342 Closed in the default model.
MAR03590 | cholesterol-ester-7,10,13,16-docosa + H2O → adrenic acid + cholesterol + H+ | lysosome | 3.1.1.13 | LIPA or CEL | - Closed in the default model.
MAR03591 | cholesterol-ester-9,12,15,18-tetraco + H2O → (9Z,12Z,15Z,18Z)-TTA + cholesterol + H+ | lysosome | 3.1.1.13 | LIPA or CEL | - Closed in the default model.
MAR03592 | cholesterol-ester-6,9,12,15,18-tetraco + H2O → (6Z,9Z,12Z,15Z,18Z)-TPA + cholesterol + H+ | lysosome | 3.1.1.13 | LIPA or CEL | - Closed in the default model.
MAR03593 | cholesterol-ester-4,7,10,13,16-docosa + H2O → (4Z,7Z,10Z,13Z,16Z)-DPA + cholesterol + H+ | lysosome | 3.1.1.13 | LIPA or CEL | - Closed in the default model.
MAR03594 | cholesterol-ester-11,14-eicosa + H2O → (11Z,14Z)-eicosadienoic acid + cholesterol + H+ | lysosome | 3.1.1.13 | LIPA or CEL | - Closed in the default model.
MAR03595 | cholesterol-ester-13,16-docosa + H2O → (13Z,16Z)-docosadienoic acid + cholesterol + H+ | lysosome | 3.1.1.13 | LIPA or CEL | - Closed in the default model.
MAR03596 | cholesterol-ester-10,13,16-docosa + H2O → 10,13,16-docosatriynoic acid + cholesterol + H+ | lysosome | 3.1.1.13 | LIPA or CEL | - Closed in the default model.
MAR03625 | cholesterol + lauroyl-CoA → cholesterol-ester-laur + CoA | endoplasmic reticulum | 2.3.1.26 | SOAT1 or SOAT2 | - Closed in the default model.
MAR03684 | cholesterol-ester-laur + H2O → cholesterol + H+ + lauric acid | endoplasmic reticulum | 3.1.1.13 | LIPA or CEL | - Closed in the default model.
MAR03626 | cholesterol + tridecanoyl-CoA → cholesterol-ester-tridec + CoA | endoplasmic reticulum | 2.3.1.26 | SOAT1 or SOAT2 | - Closed in the default model.
MAR03685 | cholesterol-ester-tridec + H2O → cholesterol + H+ + tridecylic acid | endoplasmic reticulum | 3.1.1.13 | LIPA or CEL | - Closed in the default model.
MAR03627 | cholesterol + myristoyl-CoA → cholesterol-ester-myrist + CoA | endoplasmic reticulum | 2.3.1.26 | SOAT1 or SOAT2 | - Closed in the default model.
MAR03686 | cholesterol-ester-myrist + H2O → cholesterol + H+ + myristic acid | endoplasmic reticulum | 3.1.1.13 | LIPA or CEL | - Closed in the default model.
MAR03628 | (9E)-tetradecenoyl-CoA + cholesterol → cholesterol-ester-9-tetrade + CoA | endoplasmic reticulum | 2.3.1.26 | SOAT1 or SOAT2 | - Closed in the default model.
MAR03687 | cholesterol-ester-9-tetrade + H2O → (9E)-tetradecenoic acid + cholesterol + H+ | endoplasmic reticulum | 3.1.1.13 | LIPA or CEL | - Closed in the default model.
MAR03629 | (7Z)-tetradecenoyl-CoA + cholesterol → cholesterol-ester-7-tetrade + CoA | endoplasmic reticulum | 2.3.1.26 | SOAT1 or SOAT2 | - Closed in the default model.
MAR03688 | cholesterol-ester-7-tetrade + H2O → (7Z)-tetradecenoic acid + cholesterol + H+ | endoplasmic reticulum | 3.1.1.13 | LIPA or CEL | - Closed in the default model.
MAR03630 | 5-tetradecenoyl-CoA + cholesterol → cholesterol-ester-5-tetra + CoA | endoplasmic reticulum | 2.3.1.26 | SOAT1 or SOAT2 | - Closed in the default model.
MAR03689 | cholesterol-ester-5-tetra + H2O → cholesterol + H+ + physeteric acid | endoplasmic reticulum | 3.1.1.13 | LIPA or CEL | - Closed in the default model.
MAR03631 | cholesterol + pentadecanoyl-CoA → cholesterol-ester-penta + CoA | endoplasmic reticulum | 2.3.1.26 | SOAT1 or SOAT2 | - Closed in the default model.
MAR03690 | cholesterol-ester-penta + H2O → cholesterol + H+ + pentadecylic acid | endoplasmic reticulum | 3.1.1.13 | LIPA or CEL | - Closed in the default model.
MAR03632 | cholesterol + palmitoyl-CoA → cholesterol-ester-palm + CoA | endoplasmic reticulum | 2.3.1.26 | SOAT1 or SOAT2 | 2760547, 7822296, 9242919 Closed in the default model.
MAR03691 | cholesterol-ester-palm + H2O → cholesterol + H+ + palmitate | endoplasmic reticulum | 3.1.1.13 | LIPA or CEL | 11230747, 8112342 Closed in the default model.
MAR03633 | 7-hexadecenoyl-CoA + cholesterol → cholesterol-ester-7-hexa + CoA | endoplasmic reticulum | 2.3.1.26 | SOAT1 or SOAT2 | - Closed in the default model.
MAR03692 | cholesterol-ester-7-hexa + H2O → 7-palmitoleic acid + cholesterol + H+ | endoplasmic reticulum | 3.1.1.13 | LIPA or CEL | - Closed in the default model.
MAR03634 | cholesterol + palmitoleoyl-CoA → cholesterol-ester-palmn + CoA | endoplasmic reticulum | 2.3.1.26 | SOAT1 or SOAT2 | 2760547, 7822296, 9242919 Closed in the default model.
MAR03693 | cholesterol-ester-palmn + H2O → cholesterol + H+ + palmitolate | endoplasmic reticulum | 3.1.1.13 | LIPA or CEL | 11230747, 8112342 Closed in the default model.
MAR03635 | cholesterol + heptadecanoyl-CoA → cholesterol-ester-hepta + CoA | endoplasmic reticulum | 2.3.1.26 | SOAT1 or SOAT2 | - Closed in the default model.
MAR03694 | cholesterol-ester-hepta + H2O → cholesterol + H+ + margaric acid | endoplasmic reticulum | 3.1.1.13 | LIPA or CEL | - Closed in the default model.
MAR03636 | (10Z)-heptadecenoyl-CoA + cholesterol → cholesterol-ester-10-hepta + CoA | endoplasmic reticulum | 2.3.1.26 | SOAT1 or SOAT2 | - Closed in the default model.
MAR03695 | cholesterol-ester-10-hepta + H2O → (10Z)-heptadecenoic acid + cholesterol + H+ | endoplasmic reticulum | 3.1.1.13 | LIPA or CEL | - Closed in the default model.
MAR03637 | 9-heptadecenoyl-CoA + cholesterol → cholesterol-ester-9-heptade + CoA | endoplasmic reticulum | 2.3.1.26 | SOAT1 or SOAT2 | - Closed in the default model.
MAR03696 | cholesterol-ester-9-heptade + H2O → 9-heptadecylenic acid + cholesterol + H+ | endoplasmic reticulum | 3.1.1.13 | LIPA or CEL | - Closed in the default model.
MAR03638 | cholesterol + stearoyl-CoA → cholesterol-ester-stea + CoA | endoplasmic reticulum | 2.3.1.26 | SOAT1 or SOAT2 | 2760547, 7822296, 9242919 Closed in the default model.
MAR03697 | cholesterol-ester-stea + H2O → cholesterol + H+ + stearate | endoplasmic reticulum | 3.1.1.13 | LIPA or CEL | 11230747, 8112342 Closed in the default model.
MAR03639 | (13Z)-octadecenoyl-CoA + cholesterol → cholesterol-ester-13-octade + CoA | endoplasmic reticulum | 2.3.1.26 | SOAT1 or SOAT2 | - Closed in the default model.
MAR03698 | cholesterol-ester-13-octade + H2O → (13Z)-octadecenoic acid + cholesterol + H+ | endoplasmic reticulum | 3.1.1.13 | LIPA or CEL | - Closed in the default model.
MAR03640 | cholesterol + cis-vaccenoyl-CoA → cholesterol-ester-cis-vac + CoA | endoplasmic reticulum | 2.3.1.26 | SOAT1 or SOAT2 | - Closed in the default model.
MAR03699 | cholesterol-ester-cis-vac + H2O → cholesterol + cis-vaccenic acid + H+ | endoplasmic reticulum | 3.1.1.13 | LIPA or CEL | - Closed in the default model.
MAR03641 | cholesterol + oleoyl-CoA → cholesterol-ester-ol + CoA | endoplasmic reticulum | 2.3.1.26 | SOAT1 or SOAT2 | 2760547, 7822296, 9242919 Closed in the default model.
MAR03700 | cholesterol-ester-ol + H2O → cholesterol + H+ + oleate | endoplasmic reticulum | 3.1.1.13 | LIPA or CEL | 11230747, 8112342 Closed in the default model.
MAR03642 | (9E)-octadecenoyl-CoA + cholesterol → cholesterol-ester-9-octa + CoA | endoplasmic reticulum | 2.3.1.26 | SOAT1 or SOAT2 | - Closed in the default model.
MAR03701 | cholesterol-ester-9-octa + H2O → cholesterol + elaidate + H+ | endoplasmic reticulum | 3.1.1.13 | LIPA or CEL | - Closed in the default model.
MAR03643 | (7Z)-octadecenoyl-CoA + cholesterol → cholesterol-ester-7-octade + CoA | endoplasmic reticulum | 2.3.1.26 | SOAT1 or SOAT2 | - Closed in the default model.
MAR03644 | (6Z,9Z)-octadecadienoyl-CoA + cholesterol → cholesterol-ester-6,9-octa + CoA | endoplasmic reticulum | 2.3.1.26 | SOAT1 or SOAT2 | - Closed in the default model.
MAR03703 | cholesterol-ester-6,9-octa + H2O → (6Z,9Z)-octadecadienoic acid + cholesterol + H+ | endoplasmic reticulum | 3.1.1.13 | LIPA or CEL | - Closed in the default model.
MAR03645 | cholesterol + nonadecanoyl-CoA → cholesterol-ester-nanode + CoA | endoplasmic reticulum | 2.3.1.26 | SOAT1 or SOAT2 | - Closed in the default model.
MAR03704 | cholesterol-ester-nanode + H2O → cholesterol + H+ + nonadecylic acid | endoplasmic reticulum | 3.1.1.13 | LIPA or CEL | - Closed in the default model.
MAR03646 | cholesterol + eicosanoyl-CoA → cholesterol-ester-eico + CoA | endoplasmic reticulum | 2.3.1.26 | SOAT1 or SOAT2 | - Closed in the default model.
MAR03705 | cholesterol-ester-eico + H2O → cholesterol + eicosanoate + H+ | endoplasmic reticulum | 3.1.1.13 | LIPA or CEL | - Closed in the default model.
MAR03647 | (13Z)-eicosenoyl-CoA + cholesterol → cholesterol-ester-13-eicose + CoA | endoplasmic reticulum | 2.3.1.26 | SOAT1 or SOAT2 | - Closed in the default model.
MAR03706 | cholesterol-ester-13-eicose + H2O → (13Z)-eicosenoic acid + cholesterol + H+ | endoplasmic reticulum | 3.1.1.13 | LIPA or CEL | - Closed in the default model.
MAR03648 | (11Z)-eicosenoyl-CoA + cholesterol → cholesterol-ester-11-eico + CoA | endoplasmic reticulum | 2.3.1.26 | SOAT1 or SOAT2 | - Closed in the default model.
MAR03707 | cholesterol-ester-11-eico + H2O → cholesterol + cis-gondoic acid + H+ | endoplasmic reticulum | 3.1.1.13 | LIPA or CEL | - Closed in the default model.
MAR03649 | 9-eicosenoyl-CoA + cholesterol → cholesterol-ester-9-eicose + CoA | endoplasmic reticulum | 2.3.1.26 | SOAT1 or SOAT2 | - Closed in the default model.
MAR03708 | cholesterol-ester-9-eicose + H2O → 9-eicosenoic acid + cholesterol + H+ | endoplasmic reticulum | 3.1.1.13 | LIPA or CEL | - Closed in the default model.
MAR03650 | (8Z,11Z)-eicosadienoyl-CoA + cholesterol → cholesterol-ester-8,11-eico + CoA | endoplasmic reticulum | 2.3.1.26 | SOAT1 or SOAT2 | - Closed in the default model.
MAR03709 | cholesterol-ester-8,11-eico + H2O → 8,11-eicosadienoic acid + cholesterol + H+ | endoplasmic reticulum | 3.1.1.13 | LIPA or CEL | - Closed in the default model.
MAR03651 | (5Z,8Z,11Z)-eicosatrienoyl-CoA + cholesterol → cholesterol-ester-5,8,11-eico + CoA | endoplasmic reticulum | 2.3.1.26 | SOAT1 or SOAT2 | - Closed in the default model.
MAR03710 | cholesterol-ester-5,8,11-eico + H2O → cholesterol + H+ + mead acid | endoplasmic reticulum | 3.1.1.13 | LIPA or CEL | - Closed in the default model.
MAR03652 | cholesterol + heneicosanoyl-CoA → cholesterol-ester-heneico + CoA | endoplasmic reticulum | 2.3.1.26 | SOAT1 or SOAT2 | - Closed in the default model.
MAR03711 | cholesterol-ester-heneico + H2O → cholesterol + H+ + henicosanoic acid | endoplasmic reticulum | 3.1.1.13 | LIPA or CEL | - Closed in the default model.
MAR03653 | cholesterol + docosanoyl-CoA → cholesterol-ester-docosa + CoA | endoplasmic reticulum | 2.3.1.26 | SOAT1 or SOAT2 | - Closed in the default model.
MAR03712 | cholesterol-ester-docosa + H2O → behenic acid + cholesterol + H+ | endoplasmic reticulum | 3.1.1.13 | LIPA or CEL | - Closed in the default model.
MAR03654 | (13Z)-docosenoyl-CoA + cholesterol → cholesterol-ester-13-docose + CoA | endoplasmic reticulum | 2.3.1.26 | SOAT1 or SOAT2 | - Closed in the default model.
MAR03713 | cholesterol-ester-13-docose + H2O → cholesterol + cis-erucic acid + H+ | endoplasmic reticulum | 3.1.1.13 | LIPA or CEL | - Closed in the default model.
MAR03655 | (11Z)-docosenoyl-CoA + cholesterol → cholesterol-ester-11-docose + CoA | endoplasmic reticulum | 2.3.1.26 | SOAT1 or SOAT2 | - Closed in the default model.
MAR03714 | cholesterol-ester-11-docose + H2O → cholesterol + cis-cetoleic acid + H+ | endoplasmic reticulum | 3.1.1.13 | LIPA or CEL | - Closed in the default model.
MAR03656 | cholesterol + tricosanoyl-CoA → cholesterol-ester-trico + CoA | endoplasmic reticulum | 2.3.1.26 | SOAT1 or SOAT2 | - Closed in the default model.
MAR03715 | cholesterol-ester-trico + H2O → cholesterol + H+ + tricosanoic acid | endoplasmic reticulum | 3.1.1.13 | LIPA or CEL | - Closed in the default model.
MAR03657 | cholesterol + tetracosanoyl-CoA → cholesterol-ester-tetraco + CoA | endoplasmic reticulum | 2.3.1.26 | SOAT1 or SOAT2 | - Closed in the default model.
MAR03716 | cholesterol-ester-tetraco + H2O → cholesterol + H+ + lignocerate | endoplasmic reticulum | 3.1.1.13 | LIPA or CEL | - Closed in the default model.
MAR03658 | (15Z)-tetracosenoyl-CoA + cholesterol → cholesterol-ester-15-tetra + CoA | endoplasmic reticulum | 2.3.1.26 | SOAT1 or SOAT2 | - Closed in the default model.
MAR03717 | cholesterol-ester-15-tetra + H2O → cholesterol + H+ + nervonic acid | endoplasmic reticulum | 3.1.1.13 | LIPA or CEL | - Closed in the default model.
MAR03659 | cholesterol + hexacosanoyl-CoA → cholesterol-ester-hexacosa + CoA | endoplasmic reticulum | 2.3.1.26 | SOAT1 or SOAT2 | - Closed in the default model.
MAR03718 | cholesterol-ester-hexacosa + H2O → cerotic acid + cholesterol + H+ | endoplasmic reticulum | 3.1.1.13 | LIPA or CEL | - Closed in the default model.
MAR03660 | cholesterol + hexacosenoyl-CoA → cholesterol-ester-hexecose + CoA | endoplasmic reticulum | 2.3.1.26 | SOAT1 or SOAT2 | - Closed in the default model.
MAR03719 | cholesterol-ester-hexecose + H2O → cholesterol + H+ + ximenic acid | endoplasmic reticulum | 3.1.1.13 | LIPA or CEL | - Closed in the default model.
MAR03661 | cholesterol + linolenoyl-CoA → cholesterol-ester-linolen + CoA | endoplasmic reticulum | 2.3.1.26 | SOAT1 or SOAT2 | 2760547, 7822296, 9242919 Closed in the default model.
MAR03720 | cholesterol-ester-linolen + H2O → cholesterol + H+ + linolenate | endoplasmic reticulum | 3.1.1.13 | LIPA or CEL | 11230747, 8112342 Closed in the default model.
MAR03662 | (6Z,9Z,12Z,15Z)-octadecatetraenoyl-CoA + cholesterol → cholesterol-ester-6,9,12,15-octa + CoA | endoplasmic reticulum | 2.3.1.26 | SOAT1 or SOAT2 | - Closed in the default model.
MAR03721 | cholesterol-ester-6,9,12,15-octa + H2O → cholesterol + H+ + stearidonic acid | endoplasmic reticulum | 3.1.1.13 | LIPA or CEL | - Closed in the default model.
MAR03663 | (8Z,11Z,14Z,17Z)-eicosatetraenoyl-CoA + cholesterol → cholesterol-ester-8,11,14,17-eico + CoA | endoplasmic reticulum | 2.3.1.26 | SOAT1 or SOAT2 | - Closed in the default model.
MAR03722 | cholesterol-ester-8,11,14,17-eico + H2O → cholesterol + H+ + omega-3-arachidonic acid | endoplasmic reticulum | 3.1.1.13 | LIPA or CEL | - Closed in the default model.
MAR03664 | (5Z,8Z,11Z,14Z,17Z)-eicosapentaenoyl-CoA + cholesterol → cholesterol-ester-5,8,11,14,17-eico + CoA | endoplasmic reticulum | 2.3.1.26 | SOAT1 or SOAT2 | - Closed in the default model.
MAR03723 | cholesterol-ester-5,8,11,14,17-eico + H2O → cholesterol + EPA + H+ | endoplasmic reticulum | 3.1.1.13 | LIPA or CEL | - Closed in the default model.
MAR03665 | (7Z,10Z,13Z,16Z,19Z)-docosapentaenoyl-CoA + cholesterol → cholesterol-ester-7,10,13,16,19-docosa + CoA | endoplasmic reticulum | 2.3.1.26 | SOAT1 or SOAT2 | - Closed in the default model.
MAR03724 | cholesterol-ester-7,10,13,16,19-docosa + H2O → cholesterol + DPA + H+ | endoplasmic reticulum | 3.1.1.13 | LIPA or CEL | - Closed in the default model.
MAR03666 | (9Z,12Z,15Z,18Z,21Z)-tetracosapentaenoyl-CoA + cholesterol → cholesterol-ester-9,12,15,18,21-tetra + CoA | endoplasmic reticulum | 2.3.1.26 | SOAT1 or SOAT2 | - Closed in the default model.
MAR03725 | cholesterol-ester-9,12,15,18,21-tetra + H2O → (9Z,12Z,15Z,18Z,21Z)-TPA + cholesterol + H+ | endoplasmic reticulum | 3.1.1.13 | LIPA or CEL | - Closed in the default model.
MAR03667 | (6Z,9Z,12Z,15Z,18Z,21Z)-tetracosahexaenoyl-CoA + cholesterol → cholesterol-ester-6,9,12,15,18,21-tetra + CoA | endoplasmic reticulum | 2.3.1.26 | SOAT1 or SOAT2 | - Closed in the default model.
MAR03726 | cholesterol-ester-6,9,12,15,18,21-tetra + H2O → (6Z,9Z,12Z,15Z,18Z,21Z)-THA + cholesterol + H+ | endoplasmic reticulum | 3.1.1.13 | LIPA or CEL | - Closed in the default model.
MAR03668 | (4Z,7Z,10Z,13Z,16Z,19Z)-docosahexaenoyl-CoA + cholesterol → cholesterol-ester-4,7,10,13,16,19-doco + CoA | endoplasmic reticulum | 2.3.1.26 | SOAT1 or SOAT2 | - Closed in the default model.
MAR03727 | cholesterol-ester-4,7,10,13,16,19-doco + H2O → cholesterol + DHA + H+ | endoplasmic reticulum | 3.1.1.13 | LIPA or CEL | - Closed in the default model.
MAR03669 | (11Z,14Z,17Z)-eicosatrienoyl-CoA + cholesterol → cholesterol-ester-11,14,17-eico + CoA | endoplasmic reticulum | 2.3.1.26 | SOAT1 or SOAT2 | - Closed in the default model.
MAR03728 | cholesterol-ester-11,14,17-eico + H2O → (11Z,14Z,17Z)-eicosatrienoic acid + cholesterol + H+ | endoplasmic reticulum | 3.1.1.13 | LIPA or CEL | - Closed in the default model.
MAR03670 | 13,16,19-docosatrienoyl-CoA + cholesterol → cholesterol-ester-13,16,19-doco + CoA | endoplasmic reticulum | 2.3.1.26 | SOAT1 or SOAT2 | - Closed in the default model.
MAR03729 | cholesterol-ester-13,16,19-doco + H2O → 13,16,19-docosatrienoic acid + cholesterol + H+ | endoplasmic reticulum | 3.1.1.13 | LIPA or CEL | - Closed in the default model.
MAR03671 | 10,13,16,19-docosatetraenoyl-CoA + cholesterol → cholesterol-ester-10,13,16,19-docosa + CoA | endoplasmic reticulum | 2.3.1.26 | SOAT1 or SOAT2 | - Closed in the default model.
MAR03672 | 12,15,18,21-tetracosatetraenoyl-CoA + cholesterol → cholesterol-ester-12,15,18,21-tetracosa + CoA | endoplasmic reticulum | 2.3.1.26 | SOAT1 or SOAT2 | - Closed in the default model.
MAR03673 | cholesterol + linoleoyl-CoA → cholesterol-ester-lin + CoA | endoplasmic reticulum | 2.3.1.26 | SOAT1 or SOAT2 | 2760547, 7822296, 9242919 Closed in the default model.
MAR03732 | cholesterol-ester-lin + H2O → cholesterol + H+ + linoleate | endoplasmic reticulum | 3.1.1.13 | LIPA or CEL | 11230747, 8112342 Closed in the default model.
MAR03674 | cholesterol + gamma-linolenoyl-CoA → cholesterol-ester-gamma-lin + CoA | endoplasmic reticulum | 2.3.1.26 | SOAT1 or SOAT2 | 2760547, 7822296, 9242919 Closed in the default model.
MAR03733 | cholesterol-ester-gamma-lin + H2O → cholesterol + gamma-linolenate + H+ | endoplasmic reticulum | 3.1.1.13 | LIPA or CEL | 11230747, 8112342 Closed in the default model.
MAR03675 | cholesterol + dihomo-gamma-linolenoyl-CoA → cholesterol-ester-dihomo-gamma + CoA | endoplasmic reticulum | 2.3.1.26 | SOAT1 or SOAT2 | - Closed in the default model.
MAR03734 | cholesterol-ester-dihomo-gamma + H2O → cholesterol + dihomo-gamma-linolenate + H+ | endoplasmic reticulum | 3.1.1.13 | LIPA or CEL | - Closed in the default model.
MAR03676 | arachidonyl-CoA + cholesterol → cholesterol-ester-arach + CoA | endoplasmic reticulum | 2.3.1.26 | SOAT1 or SOAT2 | 2760547, 7822296, 9242919 Closed in the default model.
MAR03735 | cholesterol-ester-arach + H2O → arachidonate + cholesterol + H+ | endoplasmic reticulum | 3.1.1.13 | LIPA or CEL | 11230747, 8112342 Closed in the default model.
MAR03677 | (7Z,10Z,13Z,16Z)-docosatetraenoyl-CoA + cholesterol → cholesterol-ester-7,10,13,16-docosa + CoA | endoplasmic reticulum | 2.3.1.26 | SOAT1 or SOAT2 | - Closed in the default model.
MAR03736 | cholesterol-ester-7,10,13,16-docosa + H2O → adrenic acid + cholesterol + H+ | endoplasmic reticulum | 3.1.1.13 | LIPA or CEL | - Closed in the default model.
MAR03678 | (9Z,12Z,15Z,18Z)-tetracosatetraenoyl-CoA + cholesterol → cholesterol-ester-9,12,15,18-tetraco + CoA | endoplasmic reticulum | 2.3.1.26 | SOAT1 or SOAT2 | - Closed in the default model.
MAR03737 | cholesterol-ester-9,12,15,18-tetraco + H2O → (9Z,12Z,15Z,18Z)-TTA + cholesterol + H+ | endoplasmic reticulum | 3.1.1.13 | LIPA or CEL | - Closed in the default model.
MAR03679 | (6Z,9Z,12Z,15Z,18Z)-tetracosapentaenoyl-CoA + cholesterol → cholesterol-ester-6,9,12,15,18-tetraco + CoA | endoplasmic reticulum | 2.3.1.26 | SOAT1 or SOAT2 | - Closed in the default model.
MAR03738 | cholesterol-ester-6,9,12,15,18-tetraco + H2O → (6Z,9Z,12Z,15Z,18Z)-TPA + cholesterol + H+ | endoplasmic reticulum | 3.1.1.13 | LIPA or CEL | - Closed in the default model.
MAR03680 | (4Z,7Z,10Z,13Z,16Z)-docosapentaenoyl-CoA + cholesterol → cholesterol-ester-4,7,10,13,16-docosa + CoA | endoplasmic reticulum | 2.3.1.26 | SOAT1 or SOAT2 | - Closed in the default model.
MAR03739 | cholesterol-ester-4,7,10,13,16-docosa + H2O → (4Z,7Z,10Z,13Z,16Z)-DPA + cholesterol + H+ | endoplasmic reticulum | 3.1.1.13 | LIPA or CEL | - Closed in the default model.
MAR03681 | (11Z,14Z)-eicosadienoyl-CoA + cholesterol → cholesterol-ester-11,14-eicosa + CoA | endoplasmic reticulum | 2.3.1.26 | SOAT1 or SOAT2 | - Closed in the default model.
MAR03740 | cholesterol-ester-11,14-eicosa + H2O → (11Z,14Z)-eicosadienoic acid + cholesterol + H+ | endoplasmic reticulum | 3.1.1.13 | LIPA or CEL | - Closed in the default model.
MAR03682 | (13Z,16Z)-docosadienoyl-CoA + cholesterol → cholesterol-ester-13,16-docosa + CoA | endoplasmic reticulum | 2.3.1.26 | SOAT1 or SOAT2 | - Closed in the default model.
MAR03741 | cholesterol-ester-13,16-docosa + H2O → (13Z,16Z)-docosadienoic acid + cholesterol + H+ | endoplasmic reticulum | 3.1.1.13 | LIPA or CEL | - Closed in the default model.
MAR03683 | 10,13,16-docosatrienoyl-CoA + cholesterol → cholesterol-ester-10,13,16-docosa + CoA | endoplasmic reticulum | 2.3.1.26 | SOAT1 or SOAT2 | - Closed in the default model.

Genes: LIPA, CEL, SOAT1, SOAT2